Arginine and proline metabolism in Lactiplantibacillus plantarum
Subsystem of Lactobacillus plantarum strain T10 (Tjmoutinho/Lactobacillus), a genome-scale metabolic model of Lactiplantibacillus plantarum. It holds 21 reactions and 18 genes.
The model file names no subsystems; reactions are grouped by the subsystem or pathway that their identifiers have in BiGG, VMH, KEGG or MetaCyc, so a group may be only a fragment of its pathway.

1. Creatinine iminohydrolase (rxn02090_c), EC 3.5.4.1, 3.5.4.21
   H2O + H+ + Creatinine <=> NH3 + N-Methylhydantoin  (cytosol)
   Genes: 1590_._327_._peg_._2005

2. 1-Pyrroline-4-hydroxy-2-carboxylate aminohydrolase (decyclizing) (rxn01635_c), EC 3.5.4.22
   NH3 + 2,5-Dioxopentanoate => H2O + H+ + 1-Pyrroline-4-hydroxy-2-carboxylate  (cytosol)
   Genes: 1590_._327_._peg_._2007

3. gamma-glutamyl-gamma aminobutyric acid dehydrogenase (rxn05127_c), EC 1.2.1.-
   H2O + NADP + gamma-glutamyl-gamma-butyraldehyde => NADPH + 2 H+ + gamma-Glutamyl-GABA  (cytosol)
   Genes: 1590_._327_._peg_._784

4. N2-Acetyl-L-ornithine:2-oxoglutarate aminotransferase (rxn01637_c), EC 2.6.1.11
   2-Oxoglutarate + N-Acetylornithine <=> L-Glutamate + 2-Acetamido-5-oxopentanoate  (cytosol)
   Genes: 1590_._327_._peg_._1203

5. ATP:L-glutamate 5-phosphotransferase (rxn00179_c), EC 2.7.2.11
   ATP + L-Glutamate <=> ADP + L-Glutamyl 5-phosphate  (cytosol)
   Genes: 1590_._327_._peg_._555

6. L-glutamate-5-semialdehyde:NADP+ 5-oxidoreductase (phosphorylating) (rxn02373_c), EC 1.2.1.41
   NADPH + H+ + L-Glutamyl 5-phosphate => NADP + Phosphate + L-Glutamate5-semialdehyde  (cytosol)
   Genes: 1590_._327_._peg_._554

7. L-glutamate 5-semialdehyde dehydratase (spontaneous) (rxn02374_c)
   L-Glutamate5-semialdehyde => H2O + H+ + 1-Pyrroline-5-carboxylate  (cytosol)

8. L-Proline:NADP+ 5-oxidoreductase (rxn00931_c), EC 1.5.1.2
   NADP + L-Proline <=> NADPH + 2 H+ + 1-Pyrroline-5-carboxylate  (cytosol)
   Genes: 1590_._327_._peg_._3012

9. L-Proline:NAD+ 5-oxidoreductase (rxn00929_c), EC 1.5.1.2
   NAD + L-Proline <=> NADH + 2 H+ + 1-Pyrroline-5-carboxylate  (cytosol)
   Genes: 1590_._327_._peg_._3012

10. Acetyl-CoA:L-glutamate N-acetyltransferase (rxn00192_c), EC 2.3.1.1
   Acetyl-CoA + L-Glutamate => CoA + H+ + N-Acetyl-L-glutamate  (cytosol)
   Genes: 1590_._327_._peg_._1205

11. N2-Acetyl-L-ornithine:L-glutamate N-acetyltransferase (rxn01636_c), EC 2.3.1.35
   L-Glutamate + N-Acetylornithine <=> Ornithine + N-Acetyl-L-glutamate  (cytosol)
   Genes: 1590_._327_._peg_._1205

12. L-ornithine carboxy-lyase (putrescine-forming) (rxn00470_c), EC 4.1.1.17
   Ornithine + H+ => CO2 + Putrescine  (cytosol)
   Genes: 1590_._327_._peg_._191

13. L-Arginine:4-aminobutanoate amidinotransferase (rxn01461_c), EC 2.1.4.1
   L-Arginine + GABA <=> Ornithine + 4-Guanidinobutanoate  (cytosol)
   Genes: 1590_._327_._peg_._667 or 1590_._327_._peg_._809

14. Carbamoyl-phosphate:L-ornithine carbamoyltransferase (rxn01019_c), EC 2.1.3.3
   Ornithine + Carbamoylphosphate => Phosphate + H+ + Citrulline  (cytosol)
   Genes: 1590_._327_._peg_._1202

15. ATP:N-acetyl-L-glutamate 5-phosphotransferase (rxn01917_c), EC 2.7.2.8
   ATP + N-Acetyl-L-glutamate <=> ADP + n-acetylglutamyl-phosphate  (cytosol)
   Genes: 1590_._327_._peg_._1204 or 1590_._327_._peg_._1204

16. N-acetyl-L-glutamate-5-semialdehyde:NADP+ 5-oxidoreductase (phosphrylating) (rxn02465_c), EC 1.2.1.38
   NADPH + H+ + n-acetylglutamyl-phosphate => NADP + Phosphate + 2-Acetamido-5-oxopentanoate  (cytosol)
   Genes: 1590_._327_._peg_._1206

17. 4-Guanidinobutanamide amidohydrolase (rxn02275_c), EC 3.5.1.4
   H2O + 4-Guanidinobutanamide => NH3 + 4-Guanidinobutanoate  (cytosol)
   Genes: 1590_._327_._peg_._1283

18. carbamoyl-phosphate:N2-acetyl-L-ornithine carbamoyltransferase (rxn05012_c), EC 2.1.3.9
   Carbamoylphosphate + N-Acetylornithine => Phosphate + H+ + N-Acetyl-L-citrulline  (cytosol)
   Genes: 1590_._327_._peg_._436 or 1590_._327_._peg_._668

19. 4-Aminobutyraldehyde:NAD+ oxidoreductase (rxn01459_c), EC 1.2.1.3
   H2O + NADP + 4-Aminobutanal => NADPH + 2 H+ + GABA  (cytosol)
   Genes: 1590_._327_._peg_._2381

20. 4-aminobutanal:NAD+ 1-oxidoreductase (rxn01851_c), EC 1.2.1.-, 1.2.1.19, 1.2.1.3
   H2O + NAD + 4-Aminobutanal => NADH + 2 H+ + GABA  (cytosol)
   Genes: 1590_._327_._peg_._2381 or 1590_._327_._peg_._784

21. rxn05126 (rxn05126_c), EC 1.2.1.-
   H2O + NAD + gamma-glutamyl-gamma-butyraldehyde => NADH + 2 H+ + gamma-Glutamyl-GABA  (cytosol)
   Genes: 1590_._327_._peg_._784

Genes: 1590_._327_._peg_._555, 1590_._327_._peg_._1205, 1590_._327_._peg_._2005, 1590_._327_._peg_._191, 1590_._327_._peg_._2007, 1590_._327_._peg_._784, 1590_._327_._peg_._1203, 1590_._327_._peg_._1283, 1590_._327_._peg_._1204, 1590_._327_._peg_._3012, 1590_._327_._peg_._436, 1590_._327_._peg_._668, 1590_._327_._peg_._667, 1590_._327_._peg_._809, 1590_._327_._peg_._2381, 1590_._327_._peg_._554, 1590_._327_._peg_._1206, 1590_._327_._peg_._1202